One subsystem of C_beijerinckii_13821 (DriesClose/Validation-PaRMMoSaHN), a genome-scale metabolic model of an organism or community that the file does not name: 5 reactions and 9 genes.

1. 1-Deoxy-D-xylulose-5-phosphate pyruvate-lyase (carboxylating), EC 2.2.1.7, 4.1.3.37
   H+ + Pyruvate + Glyceraldehyde3-phosphate => CO2 + 1-deoxy-D-xylulose5-phosphate  (cytosol)
   Genes: EGBHEG_22070

2. thiazole synthase, EC 2.8.1.10
   1-deoxy-D-xylulose5-phosphate + C-terminal Gly-NH-CH(2)-C(O)SH residue + Iminoglycine => 2 H2O + (2R,5Z)-4-methyl-5-[2-(phosphonatooxy)ethylidene]-2,5-dihydro-1,3-thiazole-2-carboxylate + C-terminal Gly-Gly residue  (cytosol)
   Genes: EGBHEG_21490

3. 2-iminoacetate synthase, EC 4.1.99.19
   NADPH + S-Adenosyl-L-methionine + L-Tyrosine => H+ + NADP + L-Methionine + p-Cresol + 5'-Deoxyadenosine + Iminoglycine  (cytosol)
   Genes: EGBHEG_09095 or EGBHEG_21495

4. RXN-9787, EC 2.8.1.7
   L-Cysteine + a [ThiI sulfur-carrier protein]-L-cysteine => L-Alanine + a ThiI persulfide  (cytosol)
   Genes: EGBHEG_00500 or EGBHEG_11855 or EGBHEG_19155 or EGBHEG_20255 or EGBHEG_25870

5. RXN-9788, EC 2.8.1.7
   2 Reducedferredoxin + a ThiI persulfide + Adenylated-ThiS-Proteins => AMP + 2 Oxidizedferredoxin + a [ThiI sulfur-carrier protein]-L-cysteine + C-terminal Gly-NH-CH(2)-C(O)SH residue  (cytosol)
   Genes: EGBHEG_00500 or EGBHEG_11855 or EGBHEG_19155 or EGBHEG_20255 or EGBHEG_25870

Genes: EGBHEG_22070, EGBHEG_00500, EGBHEG_11855, EGBHEG_19155, EGBHEG_20255, EGBHEG_25870, EGBHEG_21490, EGBHEG_09095, EGBHEG_21495

Subsystem: THIAZOLE-SYN-GS1